# Bacterial chemotaxis - Pseudomonas simiae PICF7
KEGG pathway pff02030
Organism: Pseudomonas simiae PICF7 (Prokaryotes > Bacteria > other Gammaproteobacteria > Pseudomonas)
Derived from the reference map by orthology, which does not show that the pathway is active here.
Only part of this genome's gene assignments is listed here.
Class: Cellular Processes > Cell motility

Interactions and regulation (reference wiring, genes placed by orthology)
  Key: -> activation, -| inhibition, => induced expression, =| repressed expression, --- binding, -+- dissociation, ..> indirect effect, -/- lost interaction, ... state change.
  PFLUOLIPICF716660 [cheA] -> PFLUOLIPICF716665 [cheB]/PFLUOLIPICF722770 [cheB]/PFLUOLIPICF723775 [cheBR] (phosphorylation)
  PFLUOLIPICF716665 [cheB]/PFLUOLIPICF722770 [cheB]/PFLUOLIPICF723775 [cheBR] -> PFLUOLIPICF707630 [mcp]/PFLUOLIPICF725490 [mcp]/PFLUOLIPICF726995 [mcp] (demethylation, inhibition)
  PFLUOLIPICF707630 [mcp]/PFLUOLIPICF725490 [mcp]/PFLUOLIPICF726995 [mcp] -> PFLUOLIPICF716660 [cheA]
  PFLUOLIPICF714975 [cheR]/PFLUOLIPICF723775 [cheBR] -> PFLUOLIPICF707630 [mcp]/PFLUOLIPICF725490 [mcp]/PFLUOLIPICF726995 [mcp] (methylation, inhibition)
  the complex of fliN + fliG ..> PFLUOLIPICF705805 [motA]
  D-Ribose -> PFLUOLIPICF718620 [rbsB]
  Dipeptide -> PFLUOLIPICF704160 [dppA]/PFLUOLIPICF704170 [dppA]/PFLUOLIPICF709020 [dppA]

Genes
  PFLUOLIPICF714975: chemotaxis protein CheR [K00575; EC 2.1.1.80]
  fliG (PFLUOLIPICF716540): flagellar motor switch protein FliG [K02410]
  fliN (PFLUOLIPICF716590): flagellar motor switch protein FliN [K02417]
  PFLUOLIPICF705805: flagellar motor protein MotA [K02556]
  PFLUOLIPICF707630: chemotaxis protein [K03406]
  PFLUOLIPICF725490: methyl-accepting chemotaxis protein [K03406]
  PFLUOLIPICF726995: methyl-accepting chemotaxis protein [K03406]
  PFLUOLIPICF716660: chemotaxis protein CheA [K03407; EC 2.7.13.3]
  PFLUOLIPICF716665: chemotaxis protein CheY [K03412; EC 3.1.1.61, 3.5.1.44]
  PFLUOLIPICF722770: chemotaxis protein CheB [K03412; EC 3.1.1.61, 3.5.1.44]
  PFLUOLIPICF718620: LacI family transcriptional regulator [K10439]
  PFLUOLIPICF704160: ABC transporter [K12368]
  PFLUOLIPICF704170: peptide ABC transporter substrate-binding protein [K12368]
  PFLUOLIPICF709020: peptide ABC transporter substrate-binding protein [K12368]
  PFLUOLIPICF723775: chemotaxis protein [K13924; EC 2.1.1.80, 3.1.1.61]
